One subsystem of AGORA2 Escherichia coli KTE96, a genome-scale metabolic model of Escherichia coli KTE96, version 2.01: 17 reactions and 9 genes.

1. 8-amino-7-oxononanoate synthase, EC 2.3.1.47
   L-alanine + H+ + Pimeloyl-CoA ⇌ 8-Amino-7-oxononanoate + CO2 + CoA  (cytosol)

2. adenosylmethionine-8-amino-7-oxononanoate transaminase, EC 2.6.1.62
   8-Amino-7-oxononanoate + S-Adenosyl-L-methionine ⇌ S-Adenosyl-4-methylthio-2-oxobutanoate + 7,8-Diaminononanoate  (cytosol)
   Genes: 1182697.3.3230.peg

3. dethiobiotin synthase, EC 6.3.3.3
   ATP + CO2 + 7,8-Diaminononanoate → ADP + Dethiobiotin + 3 H+ + phosphate  (cytosol)
   Genes: 1182697.3.3234.peg or 1182697.3.3919.peg

4. Biotin synthase, EC 2.8.1.6
   S-Adenosyl-L-methionine + Dethiobiotin + Sulfur → Biotin + 5-Deoxyadenosine + H+ + L-methionine  (cytosol)
   Genes: 1182697.3.3231.peg

5. Biotin sulfoxide reductase, EC 1.-.-.-
   d-biotin d-sulfoxide + H+ + NADH → Biotin + H2O + NAD+  (cytosol)
   Genes: A1WG_RS12220

6. Biotin sulfoxide reductase, EC 1.-.-.-
   d-biotin d-sulfoxide + H+ + NADPH → Biotin + H2O + NADP+  (cytosol)
   Genes: A1WG_RS12220

7. biotin-carboxyl-carrier-protein:carbon-dioxide ligase (ADP-forming)
   Holocarboxylase (biotin covalent bound to Lys residue of apoC) + ATP + Bicarbonate → ADP + Carboxybiotin-carboxyl-carrier protein + H+ + phosphate  (cytosol)
   Genes: A1WG_RS15060 and unknown gene and A1WG_RS14485 and A1WG_RS15065

8. Malonyl-CoA methyltransferase BioC, EC 2.1.1.197
   S-Adenosyl-L-methionine + Malonyl-CoA → S-Adenosyl-L-homocysteine + Malonyl-CoA methyl ester  (cytosol)

9. Malonyl-CoA condensation catalyzed by FabH
   H+ + Malonyl-[acyl-carrier protein] + Malonyl-CoA methyl ester → 3-ketoglutaryl-ACP methyl ester + CO2 + CoA  (cytosol)

10. 3-ketoacyl-ACP-reductase (FabG)
   3-ketoglutaryl-ACP methyl ester + H+ + NADPH → 3-hydroxyglutaryl-ACP methyl ester + NADP+  (cytosol)

11. 3-hydroxyacyl-ACP-dehydratase (FabZ)
   3-hydroxyglutaryl-ACP methyl ester → Enoylglutaryl-ACP methyl ester + H2O  (cytosol)

12. Enoyl-ACP-reductase (FabI)
   Enoylglutaryl-ACP methyl ester + H+ + NADPH → Glutaryl-ACP methyl ester + NADP+  (cytosol)

13. Glutaryl-ACP condensation catalyzed by FabB or FabF
   Glutaryl-ACP methyl ester + H+ + Malonyl-[acyl-carrier protein] → 3-ketopimeloyl-ACP methyl ester + acyl carrier protein + CO2  (cytosol)

14. 3-ketoacyl-ACP-reductase (FabG)
   3-ketopimeloyl-ACP methyl ester + H+ + NADPH → 3-hydroxypimeloyl-ACP methyl ester + NADP+  (cytosol)

15. 3-hydroxyacyl-ACP-dehydratase (FabZ)
   3-hydroxypimeloyl-ACP methyl ester → Enoylpimeloyl-ACP methyl ester + H2O  (cytosol)

16. Enoyl-ACP-reductase (FabI)
   Enoylpimeloyl-ACP methyl ester + H+ + NADPH → NADP+ + Pimeloyl-ACP methyl ester  (cytosol)

17. Cleavage of ester from pimeloyl-ACP methyl ester (BioH), EC 3.1.1.85
   H2O + Pimeloyl-ACP methyl ester → H+ + methanol + Pimeloyl-ACP  (cytosol)
   Genes: 1182697.3.1994_4.peg

Subsystem: Biotin metabolism